Helicobacter pylori J99 SEED model (ModelSEED/ProjectNotebooks): Glycolysis and Gluconeogenesis
Organism: Helicobacter pylori J99
5 reactions and 6 genes.

reaction | equation | compartment | EC | gene rule | PMID
rxn00781: D-Glyceraldehyde-3-phosphate:NAD+ oxidoreductase(phosphorylating) | NAD + Phosphate + Glyceraldehyde3-phosphate ⇌ NADH + 1,3-Bisphospho-D-glycerate | cytosol | 1.2.1.12 | (peg.1261) or (peg.851) | -
rxn01100: ATP:3-phospho-D-glycerate 1-phosphotransferase | ATP + H+ + 3-Phosphoglycerate ⇌ ADP + 1,3-Bisphospho-D-glycerate | cytosol | 2.7.2.3 | peg.1260 | -
rxn01106: 2-Phospho-D-glycerate 2,3-phosphomutase | 2-Phospho-D-glycerate ⇌ 3-Phosphoglycerate | cytosol | 5.4.2.1 | peg.904 | -
rxn00459: 2-Phospho-D-glycerate hydro-lyase | 2-Phospho-D-glycerate ⇌ H2O + Phosphoenolpyruvate | cytosol | 4.2.1.11 | peg.141 | -
rxn00549: D-Fructose-1,6-bisphosphate 1-phosphohydrolase | H2O + D-fructose-1,6-bisphosphate → Phosphate + H+ + D-fructose-6-phosphate | cytosol | 3.1.3.11 | peg.1436 | -